# Nucleotide metabolism - Semicossyphus pulcher (California sheephead)
KEGG pathway spul01232
Organism: Semicossyphus pulcher (California sheephead) (Eukaryotes > Animals > Fishes > other Teleostei)
The steps and any description are KEGG's general ones. This genome's genes are matched to them by orthology.
Class: Pathway map

Adenine ribonucleotide degradation, AMP => Urate (module M00958, complete in this genome):
Step 1: AMP => IMP. AMP + H2O <=> IMP + Ammonia (R00181, EC 3.5.4.6). Catalysed by AMP deaminase: ampd1 (138589479), ampd2b (138589683), ampd3a (138598384), 138605567, ampd3b (138612477).
Step 2: IMP => Inosine. IMP + H2O <=> Inosine + Orthophosphate (R01126, EC 3.1.3.5). Catalysed by 5'-nucleotidase: 138584262, nt5c2a (138588494), 138591769, 138593616, nt5c2b (138594338), nt5c2l1 (138602034), nt5c1aa (138608848), 138613448; 5'-nucleotidase: nt5e (138583930).
Step 3: From the substrate of step 1: AMP => Adenosine. AMP + H2O <=> Adenosine + Orthophosphate (R00183, EC 3.1.3.5). Catalysed by 5'-nucleotidase: 138584262, nt5c2a, 138591769, 138593616, nt5c2b, nt5c2l1, nt5c1aa, 138613448; 5'-nucleotidase: nt5e.
Step 4: Adenosine => Inosine. Adenosine + H2O <=> Inosine + Ammonia (R01560, EC 3.5.4.4). Catalysed by adenosine deaminase: ada (138590318); purine-nucleoside/S-methyl-5'-thioadenosine phosphorylase / adenosine deaminase: lacc1 (138592706); adenosine deaminase CECR1: ada2b (138599296), ada2a (138612843).
Step 5: Inosine <=> Hypoxanthine. Inosine + Orthophosphate <=> Hypoxanthine + alpha-D-Ribose 1-phosphate (R01863, EC 2.4.2.1). Catalysed by purine-nucleoside phosphorylase: pnp5a (138601024), pnp4a (138606046), pnp4b (138606706), 138612093, pnp6 (138612814); purine-nucleoside/S-methyl-5'-thioadenosine phosphorylase / adenosine deaminase: lacc1.
Step 6: Hypoxanthine => Xanthine. Hypoxanthine + NAD+ + H2O <=> Xanthine + NADH + H+ (R01768, EC 1.17.1.4). Catalysed by xanthine dehydrogenase/oxidase: xdh (138603399). Alternatively: Hypoxanthine + Oxygen + H2O <=> Xanthine + Hydrogen peroxide (R01769, EC 1.17.3.2). Catalysed by xanthine dehydrogenase/oxidase: xdh.
Step 7: Xanthine => Urate. Xanthine + NAD+ + H2O <=> Urate + NADH + H+ (R02103, EC 1.17.1.4). Catalysed by xanthine dehydrogenase/oxidase: xdh. Alternatively: Xanthine + H2O + Oxygen <=> Urate + Hydrogen peroxide (R02107, EC 1.17.3.2). Catalysed by xanthine dehydrogenase/oxidase: xdh.

Adenine ribonucleotide biosynthesis, IMP => ADP,ATP (module M00049, complete in this genome):
Step 1: IMP => N6-(1,2-Dicarboxyethyl)-AMP. GTP + IMP + L-Aspartate <=> GDP + Orthophosphate + N6-(1,2-Dicarboxyethyl)-AMP (R01135, EC 6.3.4.4). Catalysed by adenylosuccinate synthase: adss2 (138588458), adss1 (138591028), adss2l (138597258).
Step 2: N6-(1,2-Dicarboxyethyl)-AMP => AMP. N6-(1,2-Dicarboxyethyl)-AMP <=> Fumarate + AMP (R01083, EC 4.3.2.2). Catalysed by adenylosuccinate lyase: adsl (138604117).
Step 3: AMP <=> ADP. ATP + AMP <=> 2 ADP (R00127, EC 2.7.4.3). Catalysed by adenylate kinase: 138585051, ak7b (138591314), ak1 (138602017), ak4 (138607435), ak2 (138609269), 138610041, ak8 (138610883), ak5 (138612104); adenylate kinase: ak6 (138610399); adenylate/nucleoside-diphosphate kinase: ak9 (138585293). Alternatively: Nucleoside triphosphate + AMP <=> NDP + ADP (R00333, EC 2.7.4.10). Catalysed by nucleoside-triphosphate--adenylate kinase: ak3 (138602124).
Step 4: ADP <=> ATP. ATP + NDP <=> ADP + Nucleoside triphosphate (R00331, EC 2.7.4.6). Catalysed by nucleoside-diphosphate kinase: nme6 (138585206), 138593768, nme4 (138602787), nme3 (138602847), nme7 (138606927), 138608280; adenylate/nucleoside-diphosphate kinase: ak9.

Guanine ribonucleotide biosynthesis, IMP => GDP,GTP (module M00050, complete in this genome):
Step 1: IMP => Xanthosine 5'-phosphate. IMP + NAD+ + H2O <=> Xanthosine 5'-phosphate + NADH + H+ (R01130, EC 1.1.1.205). Catalysed by IMP dehydrogenase: impdh2 (138589427), 138599335, impdh1a (138612792).
Step 2: Xanthosine 5'-phosphate => GMP. ATP + Xanthosine 5'-phosphate + Ammonia <=> AMP + Diphosphate + GMP (R01230, EC 6.3.5.2). Catalysed by GMP synthase (glutamine-hydrolysing): gmps (138597496). Alternatively: ATP + Xanthosine 5'-phosphate + L-Glutamine + H2O <=> AMP + Diphosphate + GMP + L-Glutamate (R01231, EC 6.3.5.2). Catalysed by GMP synthase (glutamine-hydrolysing): gmps.
Step 3: GMP <=> GDP. ATP + GMP <=> ADP + GDP (R00332, EC 2.7.4.8). Catalysed by guanylate kinase: guk1b (138607803), guk1a (138611155).
Step 4: GDP <=> GTP. ATP + GDP <=> ADP + GTP (R00330, EC 2.7.4.6). Catalysed by nucleoside-diphosphate kinase: nme6, 138593768, nme4, nme3, nme7, 138608280; adenylate/nucleoside-diphosphate kinase: ak9.

Pyrimidine ribonucleotide biosynthesis, UMP => UDP/UTP,CDP/CTP (module M00052, complete in this genome):
Step 1: UMP <=> UDP. ATP + UMP <=> ADP + UDP (R00158, EC 2.7.4.14). Catalysed by UMP-CMP kinase: cmpk1 (138611717).
Step 2: UDP <=> UTP. ATP + UDP <=> ADP + UTP (R00156, EC 2.7.4.6). Catalysed by nucleoside-diphosphate kinase: nme6, 138593768, nme4, nme3, nme7, 138608280; adenylate/nucleoside-diphosphate kinase: ak9.
Step 3: UTP => CTP. ATP + UTP + Ammonia <=> ADP + Orthophosphate + CTP (R00571, EC 6.3.4.2). Catalysed by CTP synthase: 138583791, ctps1a (138608463). Alternatively: ATP + UTP + L-Glutamine + H2O <=> ADP + Orthophosphate + CTP + L-Glutamate (R00573, EC 6.3.4.2). Catalysed by CTP synthase: 138583791, ctps1a.
Step 4: CTP <=> CDP. ATP + CDP <=> ADP + CTP (R00570, EC 2.7.4.6). Catalysed by nucleoside-diphosphate kinase: nme6, 138593768, nme4, nme3, nme7, 138608280; adenylate/nucleoside-diphosphate kinase: ak9.

Pyrimidine deoxyribonucleotide biosynthesis, UDP => dTTP (module M00938, complete in this genome):
Step 1: UDP <=> dUDP. Reaction R02018. No gene is listed for this step.
Step 2: dUDP <=> dUTP. ATP + dUDP <=> ADP + dUTP (R02331, EC 2.7.4.6). Catalysed by nucleoside-diphosphate kinase: nme6, 138593768, nme4, nme3, nme7, 138608280; adenylate/nucleoside-diphosphate kinase: ak9.
Step 3: dUTP => dUMP. dUTP + H2O <=> dUMP + Diphosphate (R02100, EC 3.6.1.23). Catalysed by dUTP diphosphatase: dut (138590215).
Step 4: dUMP => dTMP. dUMP + 5,10-Methylenetetrahydrofolate <=> Dihydrofolate + dTMP (R02101, EC 2.1.1.45). Catalysed by thymidylate synthase: tyms (138595774).
Step 5: dTMP => dTDP. ATP + dTMP <=> ADP + dTDP (R02094, EC 2.7.4.9). Catalysed by dTMP kinase: dtymk (138607650).
Step 6: dTDP <=> dTTP. ATP + dTDP <=> ADP + dTTP (R02093, EC 2.7.4.6). Catalysed by nucleoside-diphosphate kinase: nme6, 138593768, nme4, nme3, nme7, 138608280; adenylate/nucleoside-diphosphate kinase: ak9.

Guanine ribonucleotide degradation, GMP => Urate (module M00959, complete in this genome):
Step 1: GMP => Guanosine. GMP + H2O <=> Guanosine + Orthophosphate (R01227, EC 3.1.3.5). Catalysed by 5'-nucleotidase: 138584262, nt5c2a, 138591769, 138593616, nt5c2b, nt5c2l1, nt5c1aa, 138613448; 5'-nucleotidase: nt5e.
Step 2: Guanosine <=> Guanine. Guanosine + Orthophosphate <=> Guanine + alpha-D-Ribose 1-phosphate (R02147, EC 2.4.2.1). Catalysed by purine-nucleoside phosphorylase: pnp5a, pnp4a, pnp4b, 138612093, pnp6; purine-nucleoside/S-methyl-5'-thioadenosine phosphorylase / adenosine deaminase: lacc1.
Step 3: Guanine => Xanthine. Guanine + H2O <=> Xanthine + Ammonia (R01676, EC 3.5.4.3). Catalysed by guanine deaminase: gda (138610011).
Step 4: Xanthine => Urate. Reaction R02103 (xdh), as in step 7 of module M00958. Alternatively: Reaction R02107 (xdh), as in step 7 of module M00958.

Deoxyribonucleotide biosynthesis, ADP/GDP/CDP/UDP => dATP/dGTP/dCTP/dUTP (module M00053, partly present):
Step 1: ADP => dADP. Reaction R02017. No gene is listed for this step.
Step 2: dADP <=> dATP. ATP + dADP <=> ADP + dATP (R01137, EC 2.7.4.6). Catalysed by nucleoside-diphosphate kinase: nme6, 138593768, nme4, nme3, nme7, 138608280; adenylate/nucleoside-diphosphate kinase: ak9.
Step 3: New starting compound: GDP => dGDP. Reaction R02019. No gene is listed for this step.
Step 4: dGDP <=> dGTP. ATP + dGDP <=> ADP + dGTP (R01857, EC 2.7.4.6). Catalysed by nucleoside-diphosphate kinase: nme6, 138593768, nme4, nme3, nme7, 138608280; adenylate/nucleoside-diphosphate kinase: ak9.
Step 5: New starting compound: CDP => dCDP. Reaction R02024. No gene is listed for this step.
Step 6: dCDP <=> dCTP. ATP + dCDP <=> ADP + dCTP (R02326, EC 2.7.4.6). Catalysed by nucleoside-diphosphate kinase: nme6, 138593768, nme4, nme3, nme7, 138608280; adenylate/nucleoside-diphosphate kinase: ak9.
Step 7: New starting compound: UDP <=> dUDP. Reaction R02018. No gene is listed for this step.
Step 8: dUDP <=> dUTP. Reaction R02331 (nme6, 138593768, nme4, nme3, nme7, 138608280, ak9), as in step 2 of module M00938.

Further reactions:
* ADP => AMP. ADP + H2O <=> AMP + Orthophosphate (R00122, EC 3.6.1.5). Catalysed by apyrase: entpd3 (138584152), entpd1 (138593373).
* Adenine <=> AMP. AMP + Diphosphate <=> Adenine + 5-Phospho-alpha-D-ribose 1-diphosphate (R00190, EC 2.4.2.7). Catalysed by adenine phosphoribosyltransferase: aprt (138588843).
* Hypoxanthine => IMP. IMP + Diphosphate <=> Hypoxanthine + 5-Phospho-alpha-D-ribose 1-diphosphate (R01132, EC 2.4.2.8). Catalysed by hypoxanthine phosphoribosyltransferase: hprt1 (138598034), hprt1l (138612768).
* GDP => GMP. GDP + H2O <=> GMP + Orthophosphate (R00328, EC 3.6.1.5, 3.6.1.6). Catalysed by apyrase: entpd3, entpd1; ectonucleoside triphosphate diphosphohydrolase 5/6: 138584960, entpd6 (138588422), entpd5a (138591472); soluble calcium-activated nucleotidase 1: cant1b (138594779), cant1a (138602902); ectonucleoside triphosphate diphosphohydrolase 4: entpd4 (138610158).
* GMP => IMP. IMP + Ammonia + NADP+ <=> GMP + NADPH + H+ (R01134, EC 1.7.1.7). Catalysed by GMP reductase: gmpr2 (138600531), gmpr (138608878).
* Deoxyguanosine => dGMP. ATP + Deoxyguanosine <=> ADP + dGMP (R01967, EC 2.7.1.113). Catalysed by deoxycitidine/deoxyadenosine/deoxyguanosine kinase: 138597501, dck (138602161); deoxyguanosine kinase: dguok (138610292).
* dGMP => Deoxyguanosine. dGMP + H2O <=> Deoxyguanosine + Orthophosphate (R01968, EC 3.1.3.5, 3.1.3.89). Catalysed by 5'-nucleotidase: 138584262, nt5c2a, 138591769, 138593616, nt5c2b, nt5c2l1, nt5c1aa, 138613448; 5'-deoxynucleotidase: hddc2 (138613153); 5'-nucleotidase: nt5e.
* Deoxyguanosine <=> Guanine. Deoxyguanosine + Orthophosphate <=> Guanine + 2-Deoxy-D-ribose 1-phosphate (R01969, EC 2.4.2.1). Catalysed by purine-nucleoside phosphorylase: pnp5a, pnp4a, pnp4b, 138612093, pnp6.
* Guanine => GMP. GMP + Diphosphate <=> Guanine + 5-Phospho-alpha-D-ribose 1-diphosphate (R01229, EC 2.4.2.8). Catalysed by hypoxanthine phosphoribosyltransferase: hprt1, hprt1l.
* dGMP <=> dGDP. ATP + dGMP <=> ADP + dGDP (R02090, EC 2.7.4.8). Catalysed by guanylate kinase: guk1b, guk1a.
* CDP => CMP. CDP + H2O <=> CMP + Orthophosphate (R00514, EC 3.6.1.5). Catalysed by apyrase: entpd3, entpd1.
* UMP => Uridine. UMP + H2O <=> Uridine + Orthophosphate (R00963, EC 3.1.3.5). Catalysed by 5'-nucleotidase: 138584262, nt5c2a, 138591769, 138593616, nt5c2b, nt5c2l1, nt5c1aa, 138613448; 5'-nucleotidase: nt5e.
* Uridine => UMP. ATP + Uridine <=> ADP + UMP (R00964, EC 2.7.1.48). Catalysed by uridine kinase: 138585002, uckl1b (138589506), uckl1a (138589522), uck1 (138602016), uck2a (138607596), uck2b (138611437).
* Uridine => UMP. GTP + Uridine <=> GDP + UMP (R00968, EC 2.7.1.48). Catalysed by uridine kinase: 138585002, uckl1b, uckl1a, uck1, uck2a, uck2b.
* Uridine <=> Uracil. Uridine + Orthophosphate <=> Uracil + alpha-D-Ribose 1-phosphate (R01876, EC 2.4.2.3). Catalysed by uridine phosphorylase: upp1 (138584473), upp2 (138592788).
* CMP => Cytidine. CMP + H2O <=> Cytidine + Orthophosphate (R00511, EC 3.1.3.5). Catalysed by 5'-nucleotidase: 138584262, nt5c2a, 138591769, 138593616, nt5c2b, nt5c2l1, nt5c1aa, 138613448; 5'-nucleotidase: nt5e.
* Cytidine => CMP. ATP + Cytidine <=> ADP + CMP (R00513, EC 2.7.1.48). Catalysed by uridine kinase: 138585002, uckl1b, uckl1a, uck1, uck2a, uck2b.
* CMP <=> CDP. ATP + CMP <=> ADP + CDP (R00512, EC 2.7.4.14). Catalysed by UMP-CMP kinase: cmpk1.
* Cytidine => CMP. GTP + Cytidine <=> GDP + CMP (R00517, EC 2.7.1.48). Catalysed by uridine kinase: 138585002, uckl1b, uckl1a, uck1, uck2a, uck2b.
* Cytidine => Uridine. Cytidine + H2O <=> Uridine + Ammonia (R01878, EC 3.5.4.5). Catalysed by cytidine deaminase: 138600430, cdab (138606486).
* dCTP => dCMP. dCTP + H2O <=> dCMP + Diphosphate (R01668, EC 3.6.1.12). Catalysed by dCTP diphosphatase: dctpp1 (138595200).
* dCMP => dUMP. dCMP + H2O <=> dUMP + Ammonia (R01663, EC 3.5.4.12). Catalysed by dCMP deaminase: 138604829, dctd (138604961).
* dUMP => dUDP. ATP + dUMP <=> ADP + dUDP (R02098, EC 2.7.4.9). Catalysed by dTMP kinase: dtymk.
* dUMP => Deoxyuridine. dUMP + H2O <=> Deoxyuridine + Orthophosphate (R02102, EC 3.1.3.5, 3.1.3.89). Catalysed by 5'-nucleotidase: 138584262, nt5c2a, 138591769, 138593616, nt5c2b, nt5c2l1, nt5c1aa, 138613448; 5'-deoxynucleotidase: hddc2; 5'-nucleotidase: nt5e.
* Deoxyuridine => dUMP. ATP + Deoxyuridine <=> ADP + dUMP (R02099, EC 2.7.1.21). Catalysed by thymidine kinase: tk2 (138588372), tk1 (138594858).
* dCMP => Deoxycytidine. dCMP + H2O <=> Deoxycytidine + Orthophosphate (R01664, EC 3.1.3.5, 3.1.3.89). Catalysed by 5'-nucleotidase: 138584262, nt5c2a, 138591769, 138593616, nt5c2b, nt5c2l1, nt5c1aa, 138613448; 5'-deoxynucleotidase: hddc2; 5'-nucleotidase: nt5e.
* Deoxycytidine => dCMP. ATP + Deoxycytidine <=> ADP + dCMP (R01666, EC 2.7.1.74). Catalysed by deoxycitidine/deoxyadenosine/deoxyguanosine kinase: 138597501, dck.
* dCMP <=> dCDP. ATP + dCMP <=> ADP + dCDP (R01665, EC 2.7.4.14). Catalysed by UMP-CMP kinase: cmpk1.
* Deoxycytidine => Deoxyuridine. Deoxycytidine + H2O <=> Deoxyuridine + Ammonia (R02485, EC 3.5.4.5). Catalysed by cytidine deaminase: 138600430, cdab.
* dTMP => Thymidine. dTMP + H2O <=> Thymidine + Orthophosphate (R01569, EC 3.1.3.5, 3.1.3.89). Catalysed by 5'-nucleotidase: 138584262, nt5c2a, 138591769, 138593616, nt5c2b, nt5c2l1, nt5c1aa, 138613448; 5'-deoxynucleotidase: hddc2; 5'-nucleotidase: nt5e.
* Thymidine => dTMP. ATP + Thymidine <=> ADP + dTMP (R01567, EC 2.7.1.21). Catalysed by thymidine kinase: tk2, tk1.
* dTDP => dTMP. dTDP + H2O <=> dTMP + Orthophosphate (R02092, EC 3.6.1.5). Catalysed by apyrase: entpd3, entpd1.
* dTTP => dTDP. dTTP + H2O <=> dTDP + Orthophosphate (R02095, EC 3.6.1.5). Catalysed by apyrase: entpd3, entpd1.
* dTTP => dTMP. dTTP + H2O <=> dTMP + Diphosphate (R11323, EC 3.6.1.9, 3.6.1.-). Catalysed by ectonucleotide pyrophosphatase/phosphodiesterase family member 1/3: 138608383, enpp1 (138613409); putative bifunctional nucleoside triphosphate pyrophosphatase / methyltransferase: asmtl (138592642).
* Adenosine <=> AMP. ATP + Adenosine <=> ADP + AMP (R00185, EC 2.7.1.20). Catalysed by adenosine kinase: adka (138588353), 138593444.
* Adenosine <=> Adenine. Adenosine + Orthophosphate <=> Adenine + alpha-D-Ribose 1-phosphate (R01561, EC 2.4.2.1). Catalysed by purine-nucleoside phosphorylase: pnp5a, pnp4a, pnp4b, 138612093, pnp6; purine-nucleoside/S-methyl-5'-thioadenosine phosphorylase / adenosine deaminase: lacc1.
* Xanthine => Xanthosine 5'-phosphate. Xanthosine 5'-phosphate + Diphosphate <=> Xanthine + 5-Phospho-alpha-D-ribose 1-diphosphate (R02142, EC 2.4.2.8). Catalysed by hypoxanthine phosphoribosyltransferase: hprt1, hprt1l.
* Xanthosine 5'-phosphate => Xanthosine. Xanthosine 5'-phosphate + H2O <=> Xanthosine + Orthophosphate (R02719, EC 3.1.3.5). Catalysed by 5'-nucleotidase: 138584262, nt5c2a, 138591769, 138593616, nt5c2b, nt5c2l1, nt5c1aa, 138613448; 5'-nucleotidase: nt5e.
* Xanthosine <=> Xanthine. Xanthosine + Orthophosphate <=> Xanthine + alpha-D-Ribose 1-phosphate (R02297, EC 2.4.2.1). Catalysed by purine-nucleoside phosphorylase: pnp5a, pnp4a, pnp4b, 138612093, pnp6.
* ATP => ADP. ATP + H2O <=> ADP + Orthophosphate (R00086, EC 3.6.1.15, 3.6.1.5, 3.6.1.-). Catalysed by adenosinetriphosphatase: entpd2b (138605143), 138610486; apyrase: entpd3, entpd1; nucleoside-triphosphatase: ntpcr (138588800).
* ATP => AMP. ATP + H2O <=> AMP + Diphosphate (R00087, EC 3.6.1.9). Catalysed by ectonucleotide pyrophosphatase/phosphodiesterase family member 1/3: 138608383, enpp1.
* GTP => GDP. GTP + H2O <=> GDP + Orthophosphate (R00335, EC 3.6.1.5). Catalysed by apyrase: entpd3, entpd1.
* GTP => GMP. GTP + H2O <=> GMP + Diphosphate (R00426, EC 3.6.1.9). Catalysed by ectonucleotide pyrophosphatase/phosphodiesterase family member 1/3: 138608383, enpp1.
* UTP => UDP. UTP + H2O <=> UDP + Orthophosphate (R00159, EC 3.6.1.5). Catalysed by apyrase: entpd3, entpd1.
* UTP => UMP. UTP + H2O <=> UMP + Diphosphate (R00662, EC 3.6.1.9, 3.6.1.-). Catalysed by ectonucleotide pyrophosphatase/phosphodiesterase family member 1/3: 138608383, enpp1; putative bifunctional nucleoside triphosphate pyrophosphatase / methyltransferase: asmtl.
* CTP => CMP. CTP + H2O <=> CMP + Diphosphate (R00515, EC 3.6.1.9, 3.6.1.-). Catalysed by ectonucleotide pyrophosphatase/phosphodiesterase family member 1/3: 138608383, enpp1; putative bifunctional nucleoside triphosphate pyrophosphatase / methyltransferase: asmtl.
* CTP => CDP. CTP + H2O <=> CDP + Orthophosphate (R00569, EC 3.6.1.5). Catalysed by apyrase: entpd3, entpd1.
* XTP => Xanthosine 5'-phosphate. XTP + H2O <=> Xanthosine 5'-phosphate + Diphosphate (R02720, EC 3.6.1.66). Catalysed by XTP/dITP diphosphohydrolase: itpa (138607390).
* dIDP <=> dITP. ATP + dIDP <=> ADP + dITP (R03530, EC 2.7.4.6). Catalysed by nucleoside-diphosphate kinase: nme6, 138593768, nme4, nme3, nme7, 138608280; adenylate/nucleoside-diphosphate kinase: ak9.
* dITP => 2'-Deoxyinosine 5'-phosphate. dITP + H2O <=> 2'-Deoxyinosine 5'-phosphate + Diphosphate (R03531, EC 3.6.1.66). Catalysed by XTP/dITP diphosphohydrolase: itpa.
* 2'-Deoxyinosine 5'-phosphate => Deoxyinosine. 2'-Deoxyinosine 5'-phosphate + H2O <=> Deoxyinosine + Orthophosphate (R12958, EC 3.1.3.5, 3.1.3.89). Catalysed by 5'-nucleotidase: 138584262, nt5c2a, 138591769, 138593616, nt5c2b, nt5c2l1, nt5c1aa, 138613448; 5'-deoxynucleotidase: hddc2; 5'-nucleotidase: nt5e.
* Deoxyinosine <=> Hypoxanthine. Deoxyinosine + Orthophosphate <=> Hypoxanthine + 2-Deoxy-D-ribose 1-phosphate (R02748, EC 2.4.2.1). Catalysed by purine-nucleoside phosphorylase: pnp5a, pnp4a, pnp4b, 138612093, pnp6.
* dIDP => 2'-Deoxyinosine 5'-phosphate. dIDP + H2O <=> 2'-Deoxyinosine 5'-phosphate + Orthophosphate (R10235, EC 3.6.1.64). Catalysed by U8 snoRNA-decapping enzyme: 138590134.
* ITP => IDP. ITP + H2O <=> IDP + Orthophosphate (R00719, EC 3.6.1.5). Catalysed by apyrase: entpd3, entpd1.
* IDP <=> ITP. ATP + IDP <=> ADP + ITP (R00722, EC 2.7.4.6). Catalysed by nucleoside-diphosphate kinase: nme6, 138593768, nme4, nme3, nme7, 138608280; adenylate/nucleoside-diphosphate kinase: ak9.
* IDP => IMP. IDP + H2O <=> IMP + Orthophosphate (R00961, EC 3.6.1.5, 3.6.1.6, 3.6.1.64). Catalysed by apyrase: entpd3, entpd1; ectonucleoside triphosphate diphosphohydrolase 5/6: 138584960, entpd6, entpd5a; soluble calcium-activated nucleotidase 1: cant1b, cant1a; ectonucleoside triphosphate diphosphohydrolase 4: entpd4; U8 snoRNA-decapping enzyme: 138590134.
* dAMP <=> dADP. ATP + dAMP <=> ADP + dADP (R01547, EC 2.7.4.3). Catalysed by adenylate kinase: 138585051, ak7b, ak1, ak4, ak2, 138610041, ak8, ak5; adenylate kinase: ak6; adenylate/nucleoside-diphosphate kinase: ak9.
* dAMP => Deoxyadenosine. dAMP + H2O <=> Deoxyadenosine + Orthophosphate (R02088, EC 3.1.3.5, 3.1.3.89). Catalysed by 5'-nucleotidase: 138584262, nt5c2a, 138591769, 138593616, nt5c2b, nt5c2l1, nt5c1aa, 138613448; 5'-deoxynucleotidase: hddc2; 5'-nucleotidase: nt5e.
* Deoxyadenosine => dAMP. ATP + Deoxyadenosine <=> ADP + dAMP (R02089, EC 2.7.1.76). Catalysed by deoxycitidine/deoxyadenosine/deoxyguanosine kinase: 138597501, dck.
* Deoxyadenosine => Deoxyinosine. Deoxyadenosine + H2O <=> Deoxyinosine + Ammonia (R02556, EC 3.5.4.4). Catalysed by adenosine deaminase: ada; adenosine deaminase CECR1: ada2b, ada2a.
* Deoxyadenosine <=> Adenine. Deoxyadenosine + Orthophosphate <=> Adenine + 2-Deoxy-D-ribose 1-phosphate (R02557, EC 2.4.2.1). Catalysed by purine-nucleoside phosphorylase: pnp5a, pnp4a, pnp4b, 138612093, pnp6.

Modules complete in this genome:
* Adenine ribonucleotide biosynthesis, IMP => ADP,ATP (M00049)
* Guanine ribonucleotide biosynthesis, IMP => GDP,GTP (M00050)
* Pyrimidine ribonucleotide biosynthesis, UMP => UDP/UTP,CDP/CTP (M00052)
* Pyrimidine deoxyribonucleotide biosynthesis, UDP => dTTP (M00938)
* Guanine ribonucleotide degradation, GMP => Urate (M00959)
* Adenine ribonucleotide degradation, AMP => Urate (M00958)
